De Novo Triacylglycerol Biosynthesis TG(16:0/22:5(4Z,7Z,10Z,13Z,16Z)/18:3(9Z,12Z,15Z)) (SMP0018089, PW018964)

Organism: Homo sapiens
Category: Metabolic

Summary
A triglyceride (TG, triacylglycerol, TAG, or triacylglyceride) is an ester derived from glycerol and three fatty acids. Triglycerides are the main constituents of body fat in humans and other animals, as well as vegetable fat. They are also present in the blood to enable the bidirectional transference of adipose fat and blood glucose from the liver, and are a major component of human skin oils. (Wikipedia) De novo biosynthesis of triglycerides is also known as the phosphatidic acid pathway, and it is mainly associated with the liver and adipose tissue. All membrane-localized enzymes are coloured dark green in the image. First, dihydroxyacetone phosphate (or glycerone phosphate) from glycolysis is used by the cytosolic enzyme glycerol-3-phosphate dehydrogenase [NAD(+)] to synthesize sn-glycerol 3-phosphate. Second, the mitochondrial outer membrane enzyme glycerol-3-phosphate acyltransferase esterifies an acyl-group to the sn-1 position of sn-glycerol 3-phosphate to form 1-acyl-sn-glycerol 3-phosphate (lysophosphatidic acid or LPA). The next three steps are localized to the endoplasmic reticulum membrane. The enzyme 1-acyl-sn-glycerol-3-phosphate acyltransferase converts LPA into phosphatidic acid (1,2-diacyl-sn-glycerol 3-phosphate) by esterifying an acyl-group to the sn-2 position of the glycerol backbone. Next, magnesium-dependent phosphatidate phosphatase catalyzes the conversion of phosphatidic acid into diacylglycerol. Last, the enzyme diacylglycerol O-acyltransferase synthesizes triacylglycerol from diacylglycerol and a fatty acyl-CoA.

Proteins
Glycerol-3-phosphate acyltransferase 1, mitochondrial (GPAM, Q9HCL2); Glycerol-3-phosphate dehydrogenase [NAD(+)], cytoplasmic (GPD1, P21695); 1-acyl-sn-glycerol-3-phosphate acyltransferase alpha (AGPAT1, Q99943); Diacylglycerol O-acyltransferase 1 (DGAT1, O75907); Phosphatidate phosphatase LPIN1 (LPIN1, Q14693)

Metabolites
Coenzyme A; DG(16:0/22:5(4Z,7Z,10Z,13Z,16Z)/0:0); Dihydroxyacetone phosphate; Glycerol 3-phosphate; Hydrogen Ion; LPA(16:0/0:0); NAD; NADH; Osbondoyl-CoA; PA(16:0/22:5(4Z,7Z,10Z,13Z,16Z)); Palmityl-CoA; Phosphate; TG(16:0/22:5(4Z,7Z,10Z,13Z,16Z)/18:3(9Z,12Z,15Z)); Water; alpha-Linolenoyl-CoA

Steps
1. NADH + Dihydroxyacetone phosphate + Hydrogen Ion => NAD + Glycerol 3-phosphate; catalysed by Glycerol-3-phosphate dehydrogenase [NAD(+)], cytoplasmic (GPD1)
2. Palmityl-CoA + Glycerol 3-phosphate => Coenzyme A + LPA(16:0/0:0); catalysed by Glycerol-3-phosphate acyltransferase 1, mitochondrial (GPAM)
3. Osbondoyl-CoA + LPA(16:0/0:0) => Coenzyme A + PA(16:0/22:5(4Z,7Z,10Z,13Z,16Z)); catalysed by 1-acyl-sn-glycerol-3-phosphate acyltransferase alpha (AGPAT1)
4. Water + PA(16:0/22:5(4Z,7Z,10Z,13Z,16Z)) => DG(16:0/22:5(4Z,7Z,10Z,13Z,16Z)/0:0) + Phosphate; catalysed by Phosphatidate phosphatase LPIN1 (LPIN1)
5. alpha-Linolenoyl-CoA + DG(16:0/22:5(4Z,7Z,10Z,13Z,16Z)/0:0) => Coenzyme A + TG(16:0/22:5(4Z,7Z,10Z,13Z,16Z)/18:3(9Z,12Z,15Z)); catalysed by Diacylglycerol O-acyltransferase 1 (DGAT1)

Linked pathways
Glycolysis via Dihydroxyacetone phosphate

References
PMID 18238778, PMID 21873652, PMID 16214399, PMID 8944226, PMID 24549054, PMID 7772607, PMID 14702039, PMID 17974005